One subsystem of Arabidopsis (sysbiolux/ISB705MetabolicNetworkModeling), a genome-scale metabolic model of Arabidopsis thaliana: 5 reactions and 78 genes.
The model file names no subsystems; reactions are grouped by the subsystem or pathway that their identifiers have in BiGG, VMH, KEGG or MetaCyc, so a group may be only a fragment of its pathway.

reaction | equation | compartment | EC | gene rule | PMID
threonine aldolase family protein | H2O_x + cis-4-(1'-Hydroxynaphth-2'-yl)-2-oxobut-3-enoate -> 1-Hydroxy-2-naphthaldehyde + Pyruvate_p | several | - | THA2 [AT3G04520] or HPL1 [AT4G15440] | -
protein arginine N-methyltransferase family protein | 1-Phenanthrol + CH3-R -> 1-Methoxyphenanthrene + R | several | - | AT1G50000 or PRMT1A [AT2G19670] or DIM1A [AT2G47420] or AT3G13180 or PRMT6 [AT3G20020] or AT3G27180 or PRMT7 [AT4G16570] or PRMT11 [AT4G29510] or AT5G57300 or DIM1B [AT5G66360] | -
isoflavone reductase, putative | (+)-(3S,4R)-cis-3,4-Dihydroxy-3,4-dihydrofluorene -> 3,4-Dihydroxyfluorene + 2 H+_x | several | - | AT1G75280 or PRR2 [AT4G13660] | -
CYP78A8 (cytochrome P450, family 78, subfamily A, polypeptide 8); oxygen binding | Anthracene + 2 H+_x + Oxygen_x + 2 e- -> Anthracene-9,10-dihydrodiol | several | - | CYP78A8 [AT1G01190] or CYP86A4 [AT1G01600] or CYP77B1 [AT1G11600] or CYP71A18 [AT1G11610] or CYP71B28 [AT1G13090] or CYP71B29 [AT1G13100] or CYP78A5 [AT1G13710] or CYP71A12 [AT2G30750] or CYP71A13 [AT2G30770] or CYP71B16 [AT3G26150] or CYP71B17 [AT3G26160] or CYP71B19 [AT3G26170] or CYP71B21 [AT3G26190] or CYP71B22 [AT3G26200] or CYP71B23 [AT3G26210] or CYP71B3 [AT3G26220] or CYP71B24 [AT3G26230] or CYP71B25 [AT3G26270] or CYP71B4 [AT3G26280] or CYP71B26 [AT3G26290] or CYP71B34 [AT3G26300] or CYP71B35 [AT3G26310] or CYP71B36 [AT3G26320] or PAD3 [AT3G26830] or CYP71B38 [AT3G44250] or BT2 [AT3G48360] or CYP76G1 [AT3G52970] or CYP71B5 [AT3G53280] or CYP71B30P [AT3G53290] or CYP71B31 [AT3G53300] or CYP94D2 [AT3G56630] or CYP71A19 [AT4G13290] or CYP71A20 [AT4G13310] or CYP705A2 [AT4G15350] or CYP705A3 [AT4G15360] or CYP82C4 [AT4G31940] or ROT3 [AT4G36380] or CYP81H1 [AT4G37310] or CYP81D5 [AT4G37320] or CYP81D4 [AT4G37330] or CYP81D3 [AT4G37340] or CYP81D2 [AT4G37360] or CYP81D8 [AT4G37370] or CYP81F3 [AT4G37400] or CYP81F4 [AT4G37410] or CYP91A2 [AT4G37430] or CYP77A9 [AT5G04630] or CYP77A4 [AT5G04660] or CYP78A7 [AT5G09970] or CYP86B1 [AT5G23190] or CYP71A15 [AT5G24950] or CYP71A14 [AT5G24960] or CYP71B11 [AT5G25120] or CYP71B12 [AT5G25130] or CYP71B13 [AT5G25140] or CYP71B14 [AT5G25180] or CYP81D1 [AT5G36220] or CYP71A16 [AT5G42590] or CYP96A4 [AT5G52320] or CYP81F2 [AT5G57220] or CYP71B10 [AT5G57260] or CYP86A1 [AT5G58860] | -
ketose-bisphosphate aldolase class-II family protein | Anthracene-9,10-dihydrodiol -> 9,10-Dihydroxyanthracene + 2 H+_x | several | - | AT1G18270 or AT3G03330 | -

Genes: THA2, HPL1, AT1G50000, PRMT1A, DIM1A, AT3G13180, PRMT6, AT3G27180, PRMT7, PRMT11, AT5G57300, DIM1B, CYP78A8, CYP86A4, CYP77B1, CYP71A18, CYP71B28, CYP71B29, CYP78A5, CYP71A12, CYP71A13, CYP71B16, CYP71B17, CYP71B19, CYP71B21, CYP71B22, CYP71B23, CYP71B3, CYP71B24, CYP71B25, CYP71B4, CYP71B26, CYP71B34, CYP71B35, CYP71B36, PAD3, CYP71B38, BT2, CYP76G1, CYP71B5, CYP71B30P, CYP71B31, CYP94D2, CYP71A19, CYP71A20, CYP705A2, CYP705A3, CYP82C4, ROT3, CYP81H1, CYP81D5, CYP81D4, CYP81D3, CYP81D2, CYP81D8, CYP81F3, CYP81F4, CYP91A2, CYP77A9, CYP77A4, CYP78A7, CYP86B1, CYP71A15, CYP71A14, CYP71B11, CYP71B12, CYP71B13, CYP71B14, CYP81D1, CYP71A16, CYP96A4, CYP81F2, CYP71B10, CYP86A1, AT1G18270, AT3G03330, AT1G75280, PRR2

Subsystem: Polycyclic aromatic hydrocarbon degradation